Cell wall biosynthesis in Rahnella aquatilis DLL7529
Subsystem of AGORA2 Rahnella aquatilis DLL7529, a genome-scale metabolic model of Rahnella aquatilis DLL7529, version 2.01. It holds 38 reactions and 21 genes.

1. Ethanolamine ammonia-lyase (ETHAAL), EC 4.3.1.7
   Ethanolamine -> Acetaldehyde + Ammonium  (cytosol)
   Genes: C2125_RS00655 or C2125_RS00660
   Rhea 15316; KEGG R00749; MetaNetX MNXR97968

2. glucosamine-1-phosphate N-acetyltransferase (G1PACT), EC 2.3.1.157
   Acetyl-CoA + D-Glucosamine 1-phosphate -> N-Acetyl-D-glucosamine 1-phosphate + CoA + H+  (cytosol)
   Genes: C2125_RS06665 and C2125_RS06665
   MetaNetX MNXR2417

3. glutamine synthetase (uaaAgld) (GLNSP1), EC 6.3.1.2
   ATP + Ammonium + Undecaprenyl-diphospho-N-acetylmuramoyl-(N-acetylglucosamine)-L-alanyl-D-glutamyl-L-lysyl-D-alanyl-D-alanine -> ADP + H+ + phosphate + Undecaprenyl-diphospho-N-acetylmuramoyl-(N-acetylglucosamine)-L-alanyl-D-glutaminyl-L-lysyl-D-alanyl-D-alanine  (cytosol)
   Genes: C2125_RS12885
   MetaNetX MNXR83019

4. Hexadecanoyl(palmitoyl)-glycerol-3-phosphate O-acyltransferase (HDG3PACT)
   Glycerol 3-phosphate + fa6coa,Iso-C16:0 CoA Isohexadecanoyl-CoA <-> 1-hexadecanoyl-sn-glycerol 3-phosphate + CoA  (cytosol)
   Genes: C2125_RS05440 or (C2125_RS10685 and unknown gene)
   MetaNetX MNXR80496

5. phosphoglucosamine mutase (PGAMT), EC 5.4.2.10
   D-Glucosamine 1-phosphate <-> D-Glucosamine 6-phosphate  (cytosol)
   Genes: C2125_RS08880
   MetaNetX MNXR4183

6. Stearoyl-glycerol-3-phosphate O-acyltransferase (SGAT)
   Glycerol 3-phosphate + Stearoyl-CoA (n-C18:0CoA) -> 1-octadecanoyl-sn-glycerol 3-phosphate + CoA  (cytosol)
   Genes: C2125_RS05440 or (unknown gene and C2125_RS10685)
   MetaNetX MNXR92341

7. Tetradecanoyl-CoA(myristoyl)-glycerol-3-phosphate O-acyltransferase (TDG3PACT)
   Glycerol 3-phosphate + Tetradecanoyl-CoA (n-C14:0CoA) <-> 1-tetradecanoyl-sn-glycerol 3-phosphate + CoA  (cytosol)
   Genes: C2125_RS05440 or (unknown gene and C2125_RS10685)
   MetaNetX MNXR28660

8. dTDP-4-amino-4,6-dideoxy-D-glucose transaminase (TDPAGTA), EC 2.6.1.59
   dTDP-4-dehydro-6-deoxy-alpha-D-glucose(2-) + L-glutamate -> 2-Oxoglutarate + dTDP-4-amino-4,6-dideoxy-D-galactose  (cytosol)
   MetaNetX MNXR76035

9. dTDP-4-amino-4,6-dideoxy-D-glucose acetyltransferase (TDPADGAT), EC 2.3.1.210
   Acetyl-CoA + dTDP-4-amino-4,6-dideoxy-D-galactose -> CoA + dTDP-4-acetamido-4,6-dideoxy-D-galactose + H+  (cytosol)
   Genes: C2125_RS16050
   MetaNetX MNXR94268

10. DTDP-4-Dehydrorhamnose 3, 5-Epimerase (TDPDRE), EC 5.1.3.13
   dTDP-4-dehydro-6-deoxy-alpha-D-glucose(2-) -> dTDP-4-dehydro-6-deoxy-L-mannose(2-)  (cytosol)
   MetaNetX MNXR74752

11. myristoyl-lipoteichoic acid synthesis (n=24), linked, N-acetylglucosamine substituted (TECA5S140), EC 2.7.8.-
   Myristoyllipoteichoic acid (n=24), linked, unsubstituted + 24 UDP-N-acetyl-alpha-D-glucosamine(2-) <-> 24 H+ + Myristoyllipoteichoic acid (n=24), linked, N-acetyl-D-glucosamine + 24 UDP  (cytosol)
   Genes: C2125_RS16070
   MetaNetX MNXR67455

12. palmitoyl-lipoteichoic acid synthesis (n=24), linked, N-acetylglucosamine substituted (TECA5S160), EC 2.7.8.-
   Palmitoyllipoteichoic acid (n=24), linked, unsubstituted + 24 UDP-N-acetyl-alpha-D-glucosamine(2-) <-> 24 H+ + Palmitoyllipoteichoic acid (n=24), linked, N-acetyl-D-glucosamine + 24 UDP  (cytosol)
   Genes: C2125_RS16070
   MetaNetX MNXR67454

13. stearoyl-lipoteichoic acid synthesis (n=24), linked, N-acetylglucosamine substituted (TECA5S180), EC 2.7.8.-
   Stearoyllipoteichoic acid (n=24), linked, unsubstituted + 24 UDP-N-acetyl-alpha-D-glucosamine(2-) <-> 24 H+ + Stearoyllipoteichoic acid (n=24), linked, N-acetyl-D-glucosamine + 24 UDP  (cytosol)
   Genes: C2125_RS16070
   MetaNetX MNXR67456

14. anteisopentadecanoyl-lipoteichoic acid synthesis (n=24), linked, N-acetylglucosamine substituted (TECA5SAI15), EC 2.7.8.-
   Anteisopentadecanoyllipoteichoic acid (n=24), linked, unsubstituted + 24 UDP-N-acetyl-alpha-D-glucosamine(2-) <-> Anteisopentadecanoyllipoteichoic acid (n=24), linked, N-acetyl-D-glucosamine + 24 H+ + 24 UDP  (cytosol)
   Genes: C2125_RS16070
   MetaNetX MNXR67461

15. anteisoheptadecanoyl-lipoteichoic acid synthesis (n=24), linked, N-acetylglucosamine substituted (TECA5SAI17), EC 2.7.8.-
   Anteisoheptadecanoyllipoteichoic acid (n=24), linked, unsubstituted + 24 UDP-N-acetyl-alpha-D-glucosamine(2-) <-> Anteisoheptadecanoyllipoteichoic acid (n=24), linked, N-acetyl-D-glucosamine + 24 H+ + 24 UDP  (cytosol)
   Genes: C2125_RS16070
   MetaNetX MNXR67458

16. isotetradecanoyl-lipoteichoic acid synthesis (n=24), linked, N-acetylglucosamine substituted (TECA5SI14), EC 2.7.8.-
   Isotetradecanoyllipoteichoic acid (n=24), linked, unsubstituted + 24 UDP-N-acetyl-alpha-D-glucosamine(2-) <-> 24 H+ + Isotetradecanoyllipoteichoic acid (n=24), linked, N-acetyl-D-glucosamine + 24 UDP  (cytosol)
   Genes: C2125_RS16070
   MetaNetX MNXR67459

17. isopentadecanoyl-lipoteichoic acid synthesis (n=24), linked, N-acetylglucosamine substituted (TECA5SI15), EC 2.7.8.-
   Isopentadecanoyllipoteichoic acid (n=24), linked, unsubstituted + 24 UDP-N-acetyl-alpha-D-glucosamine(2-) <-> 24 H+ + Isopentadecanoyllipoteichoic acid (n=24), linked, N-acetyl-D-glucosamine + 24 UDP  (cytosol)
   Genes: C2125_RS16070
   MetaNetX MNXR67460

18. isohexadecanoyl-lipoteichoic acid synthesis (n=24), linked, N-acetylglucosamine substituted (TECA5SI16), EC 2.7.8.-
   Isohexadecanoyllipoteichoic acid (n=24), linked, unsubstituted + 24 UDP-N-acetyl-alpha-D-glucosamine(2-) <-> 24 H+ + Isohexadecanoyllipoteichoic acid (n=24), linked, N-acetyl-D-glucosamine + 24 UDP  (cytosol)
   Genes: C2125_RS16070
   MetaNetX MNXR67462

19. isoheptadecanoyl-lipoteichoic acid synthesis (n=24), linked, N-acetylglucosamine substituted (TECA5SI17), EC 2.7.8.-
   Isoheptadecanoyllipoteichoic acid (n=24), linked, unsubstituted + 24 UDP-N-acetyl-alpha-D-glucosamine(2-) <-> 24 H+ + Isoheptadecanoyllipoteichoic acid (n=24), linked, N-acetyl-D-glucosamine + 24 UDP  (cytosol)
   Genes: C2125_RS16070
   MetaNetX MNXR67457

20. Teichoic acid D-alanine substituted export (TECAAE)
   Peptidoglycan polymer (n-1 subunits) + Prenol-45n teichoic acid-alanine substituted <-> glycerol teichoic acid (n=45), linked, D-ala substituted + Undecaprenyl phosphate  (cytosol)
   Genes: unknown gene and C2125_RS18115
   MetaNetX MNXR28654

21. UDP-N-acetylglucosamine:undecaprenylphosphate N-acetylglucosamine -1-phosphate transferase (ACGAMT), EC 2.7.8.33
   UDP-N-acetyl-alpha-D-glucosamine(2-) + Undecaprenyl phosphate -> UMP + Undecaprenyl diphospho N-acetyl-glucosamine  (cytosol)
   Genes: C2125_RS16070
   MetaNetX MNXR81467

22. phospho-N-acetylmuramoyl-pentapeptide-transferase (gamma-glutamate) (PAPPT2), EC 2.7.8.13
   UDP-N-acetylmuramoyl-L-alanyl-gamma-D-glutamyl-L-lysyl-D-alanyl-D-alanine + Undecaprenyl phosphate -> Undecaprenyl-diphospho-N-acetylmuramoyl-L-alanyl-gamma-D-glutamyl-L-lysyl-D-alanyl-D-alanine + UMP  (cytosol)
   Genes: C2125_RS03410
   MetaNetX MNXR55822

23. UDP-N-acetylglucosamine-N-acetylmuramyl-(pentapeptide)pyrophosphoryl-undecaprenol N-acetylglucosamine transferase (UAGPT2), EC 2.4.1.227
   Undecaprenyl-diphospho-N-acetylmuramoyl-L-alanyl-gamma-D-glutamyl-L-lysyl-D-alanyl-D-alanine + UDP-N-acetyl-alpha-D-glucosamine(2-) -> H+ + Undecaprenyl-diphospho-N-acetylmuramoyl-(N-acetylglucosamine)-L-alanyl-gamma-D-glutamyl-L-lysyl-D-alanyl-D-alanine + UDP  (cytosol)
   Genes: C2125_RS03425
   MetaNetX MNXR55984

24. glutamine synthetase (uaaGgla) (GLNSP2), EC 6.3.1.2
   ATP + Ammonium + Undecaprenyl-diphospho-N-acetylmuramoyl-(N-acetylglucosamine)-L-alanyl-gamma-D-glutamyl-L-lysyl-D-alanyl-D-alanine -> ADP + H+ + phosphate + Undecaprenyl-diphospho-N-acetylmuramoyl-(N-acetylglucosamine)-L-alanyl-D-isoglutaminyl-L-lysyl-D-alanyl-D-alanine  (cytosol)
   Genes: C2125_RS12885
   MetaNetX MNXR83020

25. phospho-N-acetylmuramoyl-pentapeptide-transferase (meso-2,6-diaminopimelate) (PAPPT3), EC 2.7.8.13
   Undecaprenyl phosphate + UDP-N-acetylmuramoyl-L-alanyl-D-glutamyl-meso-2,6-diaminopimeloyl-D-alanyl-D-alanine -> Undecaprenyl-diphospho-N-acetylmuramoyl-L-alanyl-D-glutamyl-meso-2,6-diaminopimeloyl-D-alanyl-D-alanine + UMP  (cytosol)
   Genes: C2125_RS03410
   MetaNetX MNXR4101

26. UDP-N-acetylglucosamine-N-acetylmuramyl-(pentapeptide)pyrophosphoryl-undecaprenol N-acetylglucosamine transferase (UAGPT3), EC 2.4.1.227
   UDP-N-acetyl-alpha-D-glucosamine(2-) + Undecaprenyl-diphospho-N-acetylmuramoyl-L-alanyl-D-glutamyl-meso-2,6-diaminopimeloyl-D-alanyl-D-alanine -> H+ + Undecaprenyl-diphospho-N-acetylmuramoyl-(N-acetylglucosamine)-L-ala-D-glu-meso-2,6-diaminopimeloyl-D-ala-D-ala + UDP  (cytosol)
   Genes: C2125_RS03425
   MetaNetX MNXR55985

27. glutamine synthetase (uaagmda) (GLNSP3), EC 6.3.1.2
   ATP + Ammonium + Undecaprenyl-diphospho-N-acetylmuramoyl-(N-acetylglucosamine)-L-ala-D-glu-meso-2,6-diaminopimeloyl-D-ala-D-ala -> ADP + H+ + phosphate + Undecaprenyl-diphospho-N-acetylmuramoyl-(N-acetylglucosamine)-L-alanyl-D-glutaminyl-meso-2,6-diaminopimeloyl-D-alanyl-D-alanine  (cytosol)
   Genes: C2125_RS12885
   MetaNetX MNXR83021

28. Peptidoglycan subunit synthesis (PEPGLY)
   Peptidoglycan polymer (n-1 subunits) + H+ + Undecaprenyl-diphospho-N-acetylmuramoyl-(N-acetylglucosamine)-L-ala-D-glu-meso-2,6-diaminopimeloyl-D-ala-D-ala -> Peptidoglycan polymer (n subunits) + CO2 + Undecaprenyl diphosphate  (cytosol)
   Genes: C2125_RS03835 or C2125_RS09595 or C2125_RS09520
   MetaNetX MNXR67415

29. undecaprenyl-diphosphatase (UDCPDP), EC 3.6.1.27
   H2O + Undecaprenyl diphosphate -> H+ + phosphate + Undecaprenyl phosphate  (cytosol)
   Genes: C2125_RS10695
   MetaNetX MNXR55989

30. Teichoic acid glucose substituted export (TECAGE)
   Peptidoglycan polymer (n-1 subunits) + Prenol-45n teichoic acid-glucose substituted <-> glycerol teichoic acid (n=45), linked, glucose substituted + Undecaprenyl phosphate  (cytosol)
   Genes: unknown gene and C2125_RS18115
   MetaNetX MNXR28653

31. Teichoic acid unsubstituted export (TECAUE)
   Peptidoglycan polymer (n-1 subunits) + Prenol-45n teichoic acid <-> glycerol teichoic acid (n=45), linked, unsubstituted + Undecaprenyl phosphate  (cytosol)
   Genes: C2125_RS18115 and unknown gene
   MetaNetX MNXR28652

32. UDP-N-acetylenolpyruvoylglucosamine reductase (UAPGR), EC 1.1.1.158
   H+ + NADPH + UDP-N-acetyl-3-O-(1-carboxyvinyl)-D-glucosamine -> NADP+ + UDP-N-acetylmuramate  (cytosol)
   Genes: C2125_RS18350
   MetaNetX MNXR55988

33. UDP-N-acetylmuramoyl-L-alanine synthetase (UAMAS), EC 6.3.2.8
   L-alanine + ATP + UDP-N-acetylmuramate -> ADP + H+ + phosphate + UDP-N-acetylmuramoyl-L-alanine  (cytosol)
   Genes: C2125_RS03430
   MetaNetX MNXR55986

34. UDP-N-acetylmuramoyl-L-alanyl-D-glutamate synthetase (UAMAGS), EC 6.3.2.9
   ATP + D-Glutamate + UDP-N-acetylmuramoyl-L-alanine -> ADP + H+ + phosphate + UDP-N-acetylmuramoyl-L-alanyl-D-glutamate  (cytosol)
   Genes: C2125_RS03415
   MetaNetX MNXR5205

35. UDP-N-acetylmuramoyl-L-alanyl-D-glutamyl-meso-2,6-diaminopimelate synthetase (UAAGDS), EC 6.3.2.13
   meso-2,6-Diaminoheptanedioate + ATP + UDP-N-acetylmuramoyl-L-alanyl-D-glutamate -> ADP + H+ + phosphate + UDP-N-acetylmuramoyl-L-alanyl-D-gamma-glutamyl-meso-2,6-diaminopimelate  (cytosol)
   Genes: C2125_RS03400
   MetaNetX MNXR5186

36. UDP-N-acetylmuramoyl-L-alanyl-D-glutamyl-meso-2,6-diaminopimeloyl-D-alanyl-D-alanine synthetase (UGMDDS), EC 6.3.2.15
   D-Alanyl-D-alanine + ATP + UDP-N-acetylmuramoyl-L-alanyl-D-gamma-glutamyl-meso-2,6-diaminopimelate -> ADP + H+ + phosphate + UDP-N-acetylmuramoyl-L-alanyl-D-glutamyl-meso-2,6-diaminopimeloyl-D-alanyl-D-alanine  (cytosol)
   MetaNetX MNXR5251

37. Undecaprenyl diphosphate synthase (UDCPDPS), EC 2.5.1.31
   Farnesyl diphosphate + 8 Isopentenyl diphosphate -> 8 Diphosphate + Undecaprenyl diphosphate  (cytosol)
   Genes: C2125_RS16850
   MetaNetX MNXR55990

38. URFGTT, EC 2.1.1.-
   2-Octaprenyl-6-methoxy-1,4-benzoquinone + S-Adenosyl-L-methionine -> 2-Octaprenyl-3-methyl-6-methoxy-1,4-benzoquinone + S-Adenosyl-L-homocysteine + H+  (cytosol)
   MetaNetX MNXR56039

Genes: C2125_RS16070, C2125_RS00655, C2125_RS00660, C2125_RS06665, C2125_RS12885, C2125_RS05440, C2125_RS10685, C2125_RS03410, C2125_RS03835, C2125_RS09595, C2125_RS09520, C2125_RS08880, C2125_RS16050, C2125_RS18115, C2125_RS03400, C2125_RS03425, C2125_RS03415, C2125_RS03430, C2125_RS18350, C2125_RS10695, C2125_RS16850